Cardiolipin Biosynthesis CL(11:0/14:0/17:0/i-22:0) (SMP0184025)

Organism: Homo sapiens
Category: Metabolite Pathway / Metabolic

Summary:
Cardiolipin (CL) is an important component of the inner mitochondrial membrane where it constitutes about 20% of the total lipid composition. It is essential for the optimal function of numerous enzymes that are involved in mitochondrial energy metabolism (Wikipedia). Cardiolipin biosynthesis occurs mainly in the mitochondria, but there also exists an alternative synthesis route for CDP-diacylglycerol that takes place in the endoplasmic reticulum. This second route may supplement this pathway. All membrane-localized enzymes are coloured dark green in the image. First, dihydroxyacetone phosphate (or glycerone phosphate) from glycolysis is used by the cytosolic enzyme glycerol-3-phosphate dehydrogenase [NAD(+)] to synthesize sn-glycerol 3-phosphate. Second, the mitochondrial outer membrane enzyme glycerol-3-phosphate acyltransferase esterifies an acyl-group to the sn-1 position of sn-glycerol 3-phosphate to form 1-acyl-sn-glycerol 3-phosphate (lysophosphatidic acid or LPA). Third, the enzyme 1-acyl-sn-glycerol-3-phosphate acyltransferase converts LPA into phosphatidic acid (PA or 1,2-diacyl-sn-glycerol 3-phosphate) by esterifying an acyl-group to the sn-2 position of the glycerol backbone. PA is then transferred to the inner mitochondrial membrane to continue cardiolipin synthesis. Fourth, magnesium-dependent phosphatidate cytidylyltransferase catalyzes the conversion of PA into CDP-diacylglycerol. Fifth, CDP-diacylglycerol--glycerol-3-phosphate 3-phosphatidyltransferase synthesizes phosphatidylglycerophosphate (PGP). Sixth, phosphatidylglycerophosphatase and protein-tyrosine phosphatase dephosphorylates PGP to form phosphatidylglycerol (PG). Last, cardiolipin synthase catalyzes the synthesis of cardiolipin by transferring a phosphatidyl group from a second CDP-diacylglycerol to PG. It requires a divalent metal cation cofactor.

References:
PMID 16678169, PMID 21173190, PMID 22409430, PMID 16460752, PMID 24549054, PMID 7772607, PMID 14702039, PMID 17974005